# Cardiolipin Biosynthesis CL(10:0/16:1(11Z)/18:1(11Z)/20:1(13Z)) (SMP0004589, PW005387)

Organism: Saccharomyces cerevisiae
Category: Metabolite Pathway / Metabolic

## Summary
The biosynthesis of cardiolipin (CL) begins in the endoplasmic reticulum. Glycerone phosphate interacts with an NADPH resulting in the release of NADP and glycerol 3-phosphate. Glycerol 3-phosphate reacts with glycerol-3-phosphate O-acyltransferase resulting in the release of 1-acyl-sn-glycerol 3-phosphate (lysophosphatidic acid or LysoPA). The resulting compound reacts with an acyl-CoA via lysophosphatidate acyltransferase, resulting in the release of a phosphatidic acid (PA or 1,2-diacyl-sn-glycerol 3-phosphate). Phosphatidic acid is transported to the mitochondrial outer membrane. Once in, it gets transported into the mitochondrial inner membrane. The phosphatidic acid reacts with cytidine triphosphate through a phosphatidate cytidyltransferase resulting in the release of a CDP-diacylglycerol (CDP-DG). The resulting compound reacts with a glycerol 3-phosphate through a CDP-diacylglycerol-glycerol-3-phosphate 3-phosphatidyltransferase resulting in the release of cytidine monophosphate and phosphatidylglycerophosphate (PGP). PGP reacts with phosphatidylglycerophosphatase GEP4 resulting in the release of phosphatidylglycerol (PG). PG reacts with a CDP-DG through a cardiolipin synthase resulting in the release of CL and cytidine monophosphate. Cardiolipin remodelling begins with the removal of an acyl chain to form 1-monolysocardiolipin (1-MLCL) via the lipase Cld1p. This is followed by the enzyme Taz1p transferring an acyl chain from a phospholipid (e.g. phosphatidylcholine) to reform cardiolipin.

## Reactions and transport
1. Hydrogen Ion + Glycerone phosphate + NADPH => NADP + Glycerol 3-phosphate
2. (2E)-Hexadecenoyl-CoA + Glycerol 3-phosphate => Coenzyme A + 1-palmitoylglycerol 3-phosphate; catalysed by Glycerol-3-phosphate O-acyltransferase (GPT2, SCT1)
3. Palmityl-CoA + 1-palmitoylglycerol 3-phosphate => Coenzyme A + PA(10:0/16:1(11Z)); catalysed by oleoyl-CoA: lysophosphatidate acyltransferase (LOA1, ALE1, TGL4, SLC1, TGL5)
4. Transport: PA(10:0/16:1(11Z)) [Endoplasmic Reticulum] => PA(10:0/16:1(11Z)) [Mitochondrial Outer Membrane]; transporter: ERMES COMPLEX (MMM1, MDM12, MDM10, MDM34)
5. Transport: PA(10:0/16:1(11Z)) [Mitochondrial Outer Membrane] => PA(10:0/16:1(11Z)) [Inner Membrane]; transporter: Ups1/Mdm35p heterodimer (UPS1, MDM35)
6. PA(10:0/16:1(11Z)) + Cytidine triphosphate + Hydrogen Ion => Pyrophosphate + CDP-DG(10:0/16:1(11Z)); catalysed by Phosphatidate cytidylyltransferase (CDS1, TAM41); EC 2.7.7.41
7. CDP-DG(10:0/16:1(11Z)) + Glycerol 3-phosphate => Cytidine monophosphate + PGP(16:0/16:0) + Hydrogen Ion; catalysed by CDP-diacylglycerol--glycerol-3-phosphate 3-phosphatidyltransferase (PGS1); EC 2.7.8.5
8. Water + PGP(16:0/16:0) => PG(16:0/16:0) + Phosphate; catalysed by Phosphatidylglycerophosphatase GEP4, mitochondrial (GEP4); EC 3.1.3.27
9. PG(16:0/16:0) + CDP-DG(18:1(11Z)/20:1(13Z)) => Cytidine monophosphate + CL(10:0/16:1(11Z)/18:1(11Z)/20:1(13Z)) + Hydrogen Ion; catalysed by Cardiolipin synthase (CMP-forming) (CRD1); EC 2.7.8.41
10. CL(10:0/16:1(11Z)/18:1(11Z)/20:1(13Z)) => CL(10:0/16:1(11Z)/18:1(11Z)/20:1(13Z)) (the change is not specified)
11. CL(10:0/16:1(11Z)/18:1(11Z)/20:1(13Z)) => 1-MLCL(0:0/16:0/16:0/16:0); catalysed by lipase Cldp1 (CENPK1137D_3078)
12. 1-MLCL(0:0/16:0/16:0/16:0) => 2-MLCL(16:0/16:0/16:0/0:0)
13. 2-MLCL(16:0/16:0/16:0/0:0) => 2-MLCL(16:0/16:0/16:0/0:0) (the change is not specified)
14. 2-MLCL(16:0/16:0/16:0/0:0) => CL(10:0/16:1(11Z)/18:1(11Z)/20:1(13Z)); catalysed by transacylase Taz1p (CENPK1137D_1833)

## Proteins
Glycerol-3-phosphate O-acyltransferase 2 (GPT2, P36148); Glycerol-3-phosphate O-acyltransferase 1 (SCT1, P32784); acyl-CoA:lyso-phospholipid acyltransferase (ALE1, Q08548); Probable 1-acyl-sn-glycerol-3-phosphate acyltransferase (SLC1, P33333); Lipase 4 (TGL4, P36165); Lysophosphatidic acid:oleoyl-CoA acyltransferase 1 (LOA1, Q06508); Lipase 5 (TGL5, Q12043); CDP-diacylglycerol--glycerol-3-phosphate 3-phosphatidyltransferase (PGS1, P25578); Phosphatidate cytidylyltransferase, mitochondrial (TAM41, P53230); Phosphatidylglycerophosphatase GEP4, mitochondrial (GEP4, P38812); Protein UPS1, mitochondrial (UPS1, Q05776); Mitochondrial distribution and morphology protein 34 (MDM34, P53083); Phosphatidate cytidylyltransferase (CDS1, P38221); Mitochondrial distribution and morphology protein 35 (MDM35, O60200); Maintenance of mitochondrial morphology protein 1 (MMM1, P41800); Mitochondrial distribution and morphology protein 10 (MDM10, P18409); Mitochondrial distribution and morphology protein 12 (MDM12, Q92328); Cardiolipin synthase (CMP-forming) (CRD1, Q07560); lipase Cldp1 (CENPK1137D_3078, N1P9W4); transacylase Taz1p (CENPK1137D_1833, N1NWI7)

## Metabolites
(2E)-Hexadecenoyl-CoA; 1-MLCL(0:0/16:0/16:0/16:0); 1-palmitoylglycerol 3-phosphate; 2-MLCL(16:0/16:0/16:0/0:0); CDP-DG(10:0/16:1(11Z)); CDP-DG(18:1(11Z)/20:1(13Z)); CL(10:0/16:1(11Z)/18:1(11Z)/20:1(13Z)); Coenzyme A; Cytidine monophosphate; Cytidine triphosphate; Glycerol 3-phosphate; Glycerone phosphate; Hydrogen Ion; NADP; NADPH; PA(10:0/16:1(11Z)); PG(16:0/16:0); PGP(16:0/16:0); Palmityl-CoA; Phosphate; Pyrophosphate; Water

## References
PMID 8196651, PMID 7961476, PMID 15210723, PMID 7476212, PMID 8789261, PMID 9169874, PMID 11544256, PMID 8196765, PMID 24374639, PMID 7608137, PMID 1332308, PMID 8972579, PMID 8203164